A KEGG organism pathway
Organism: Escherichia coli O8 IAI1 (commensal) (Prokaryotes > Bacteria > Enterobacteria > Escherichia)
Genes are placed on KEGG's reference pathway by orthology. The organism may not use every step.

Reactions:
- Daidzin => Daidzein. Daidzin + H2O <=> Daidzein + beta-D-Glucose (R13051, EC 3.2.1.21). Catalysed by beta-glucosidase: bglX (ECIAI1_2210).
- Genistin => Genistein. Genistin + H2O <=> Genistein + beta-D-Glucose (R13052, EC 3.2.1.21). Catalysed by beta-glucosidase: bglX.
- Isoquercitrin => Quercetin. Isoquercitrin + H2O <=> Quercetin + beta-D-Glucose (R13065, EC 3.2.1.21). Catalysed by beta-glucosidase: bglX.
- Naringenin 7-O-beta-D-glucoside => Naringenin. Naringenin 7-O-beta-D-glucoside + H2O <=> Naringenin + beta-D-Glucose (R13081, EC 3.2.1.21). Catalysed by beta-glucosidase: bglX.

The pathway described above: Degradation of flavonoids - Escherichia coli O8 IAI1 (commensal)
KEGG pathway ecr00946
Class: Metabolism > Biosynthesis of other secondary metabolites

Flavonoids are polyphenolic compounds with the C6-C3-C6 skeleton structure. Natural flavonoids, including their O-glycoside and C-glycoside forms, are synthesized as plant secondary metabolites and thus ubiquitously found in foods of plant origin. Because of the potential health benefits of dietary flavonoids, there has been much interest in characterizing the involvement of gut microbiome and identifying key metabolites and their interactions. For example, equol metabolized from soy products is known to have estrogenic activity.
